Histidine metabolism in Ruminococcaceae nov ERR1204059
Subsystem of AGORA2 Ruminococcaceae nov ERR1204059, a genome-scale metabolic model of Ruminococcaceae nov ERR1204059, version 2.01. It holds 14 reactions and 15 genes.

1. ATP phosphoribosyltransferase, EC 2.4.2.17
   ATP + 5-Phospho-alpha-D-ribose 1-diphosphate → Diphosphate + 1-(5-Phosphoribosyl)-ATP  (cytosol)
   Genes: ERR1204059.contigs.RAST.CDS.1693 or ERR1204059.contigs.RAST.CDS.1694

2. phosphoribosyl-ATP pyrophosphatase, EC 3.6.1.31
   H2O + 1-(5-Phosphoribosyl)-ATP → H+ + Diphosphate + 1-(5-Phosphoribosyl)-AMP  (cytosol)
   Genes: (ERR1204059.contigs.RAST.CDS.1687 or ERR1204059.contigs.RAST.CDS.1688) and (ERR1204059.contigs.RAST.CDS.1687 or ERR1204059.contigs.RAST.CDS.1688)

3. phosphoribosyl-AMP cyclohydrolase, EC 3.5.4.19
   H2O + 1-(5-Phosphoribosyl)-AMP → 1-(5-Phosphoribosyl)-5-[(5-phosphoribosylamino)methylideneamino]imidazole-4-carboxamide  (cytosol)
   Genes: (ERR1204059.contigs.RAST.CDS.1688 or ERR1204059.contigs.RAST.CDS.1687) and (ERR1204059.contigs.RAST.CDS.1688 or ERR1204059.contigs.RAST.CDS.1687)

4. 1-(5-phosphoribosyl)-5-[(5-phosphoribosylamino)methylideneamino)imidazole-4-carboxamide isomerase, EC 5.3.1.16
   1-(5-Phosphoribosyl)-5-[(5-phosphoribosylamino)methylideneamino]imidazole-4-carboxamide ⇌ 5-[(5-phospho-1-deoxyribulos-1-ylamino)methylideneamino]-1-(5-phosphoribosyl)imidazole-4-carboxamide  (cytosol)
   Genes: ERR1204059.contigs.RAST.CDS.1690

5. Imidazole-glycerol-3-phosphate synthase, EC 2.4.2.-
   L-glutamine + 5-[(5-phospho-1-deoxyribulos-1-ylamino)methylideneamino]-1-(5-phosphoribosyl)imidazole-4-carboxamide → 5-Amino-1-(5-Phospho-D-ribosyl)imidazole-4-carboxamide + D-erythro-1-(Imidazol-4-yl)glycerol 3-phosphate + L-glutamate + H+  (cytosol)
   Genes: ERR1204059.contigs.RAST.CDS.1689 and ERR1204059.contigs.RAST.CDS.1691

6. imidazoleglycerol-phosphate dehydratase, EC 4.2.1.19
   D-erythro-1-(Imidazol-4-yl)glycerol 3-phosphate → H2O + 3-(Imidazol-4-yl)-2-oxopropyl phosphate  (cytosol)
   Genes: ERR1204059.contigs.RAST.CDS.1695

7. Histidinol-phosphate aminotransferase (EC 2.6.1.9)
   2-Oxoglutarate + L-Histidinol phosphate ⇌ L-glutamate + 3-(Imidazol-4-yl)-2-oxopropyl phosphate  (cytosol)
   Genes: ERR1204059.contigs.RAST.CDS.1696 and unknown gene

8. histidinol-phosphatase, EC 3.1.3.15
   H2O + L-Histidinol phosphate → L-Histidinol + phosphate  (cytosol)
   Genes: ERR1204059.contigs.RAST.CDS.1686

9. L-histidinol:NAD+ oxidoreductase
   L-Histidinol + NAD+ ⇌ H+ + L-Histidinal + NADH  (cytosol)
   Genes: ERR1204059.contigs.RAST.CDS.1692

10. L-histidinal:NAD+ oxidoreductase
   H2O + L-Histidinal + NAD+ → 2 H+ + L-histidine + NADH  (cytosol)
   Genes: ERR1204059.contigs.RAST.CDS.1692

11. Imidazole Acetaldeyde Dehydrogenase, EC 1.2.1.3
   H2O + imidazole-4-acetaldehyde + NAD+ → 2 H+ + imidazol-4-ylacetate + NADH  (cytosol)
   Genes: ERR1204059.contigs.RAST.CDS.1897

12. iad[c] amidohydrolase, EC 3.5.1.4
   H2O + Indole-3-acetamide → indole-3-acetate + Ammonium  (cytosol)
   Genes: ERR1204059.contigs.RAST.CDS.2579

13. Urocanase, EC 4.2.1.49
   H2O + Urocanate → 4-Imidazolone-5-propanoate  (cytosol)
   Genes: ERR1204059.contigs.RAST.CDS.2176

14. Imidazolonepropionase, EC 3.5.2.7
   4-Imidazolone-5-propanoate + H2O → N-Formimidoyl-L-glutamate + H+  (cytosol)
   Genes: ERR1204059.contigs.RAST.CDS.2175

Genes: ERR1204059.contigs.RAST.CDS.1693, ERR1204059.contigs.RAST.CDS.1694, ERR1204059.contigs.RAST.CDS.1692, ERR1204059.contigs.RAST.CDS.1686, ERR1204059.contigs.RAST.CDS.1696, ERR1204059.contigs.RAST.CDS.1689, ERR1204059.contigs.RAST.CDS.1691, ERR1204059.contigs.RAST.CDS.1695, ERR1204059.contigs.RAST.CDS.1897, ERR1204059.contigs.RAST.CDS.2579, ERR1204059.contigs.RAST.CDS.2175, ERR1204059.contigs.RAST.CDS.1688, ERR1204059.contigs.RAST.CDS.1687, ERR1204059.contigs.RAST.CDS.1690, ERR1204059.contigs.RAST.CDS.2176